Path2Models BMID000000142709: Glycine, serine and threonine metabolism
Organism: Methylophaga sp. (strain JAM7)
23 reactions and 24 genes.
The model assigns no subsystems; reactions are grouped by the KEGG pathway of their KEGG reaction, so a group may be only a fragment of its pathway. Arrows are two-way because the pipeline did not curate directions.

1. Ectoine hydro-lyase, EC 4.2.1.108
   H2O + ectoine zwitterion <-> N(4)-acetyl-L-2,4-diaminobutyric acid zwitterion  (intracellular)
   Genes: Q7C_343
   KEGG R06979

2. L-2,4-diaminobutyrate acetyltransferase, EC 2.3.1.178
   H(+) + CoA + N(4)-acetyl-L-2,4-diaminobutyric acid zwitterion <-> acetyl-CoA(4-) + L-2,4-diazaniumylbutyrate  (intracellular)
   Genes: Q7C_345
   KEGG R06978

3. L-2,4-diaminobutyrate:2-oxoglutarate 4-aminotransferase, EC 2.6.1.-, 2.6.1.76
   2-oxoglutarate + L-2,4-diazaniumylbutyrate <-> L-aspartate 4-semialdehyde + L-glutamate  (intracellular)
   Genes: Q7C_344 or Q7C_666
   KEGG R06977

4. L-Aspartate-4-semialdehyde:NADP+ oxidoreductase (phosphorylating), EC 1.2.1.11
   H(+) + 4-phosphonato-L-aspartic acid(2-) + NADPH <-> L-aspartate 4-semialdehyde + NADP(+) + phosphate  (intracellular)
   Genes: Q7C_2522
   KEGG R02291

5. L-Homoserine:NAD+ oxidoreductase, EC 1.1.1.3
   H(+) + NADH(2-) + L-aspartate 4-semialdehyde <-> L-homoserine zwitterion + NAD(+)  (intracellular)
   Genes: Q7C_1341
   KEGG R01773

6. ATP:L-homoserine O-phosphotransferase, EC 2.7.1.39
   H(+) + O-phosphonato-L-homoserine(2-) + ADP <-> ATP + L-homoserine zwitterion  (intracellular)
   Genes: Q7C_2236
   KEGG R01771

7. L-homoserine:NADP+ oxidoreductase, EC 1.1.1.3
   H(+) + L-aspartate 4-semialdehyde + NADPH <-> L-homoserine zwitterion + NADP(+)  (intracellular)
   Genes: Q7C_1341
   KEGG R01775

8. 3-Phospho-D-glycerate:NAD+ 2-oxidoreductase, EC 1.1.1.95
   H(+) + NADH(2-) + 3-phospho-hydroxypyruvate <-> 3-phospho-D-glycerate + NAD(+)  (intracellular)
   Genes: Q7C_1604
   KEGG R01513

9. 2-Phospho-D-glycerate 2,3-phosphomutase, EC 5.4.2.1, 5.4.2.4
   3-phospho-D-glycerate <-> 2-phospho-D-glycerate  (intracellular)
   Genes: Q7C_2008
   KEGG R01518

10. ATP:(R)-glycerate 3-phosphotransferase, EC 2.7.1.31
   H(+) + 3-phospho-D-glycerate + ADP <-> D-glycerate + ATP  (intracellular)
   Genes: Q7C_402
   KEGG R01514

11. dihydrolipoylprotein:NAD+ oxidoreductase, EC 1.8.1.4
   H(+) + NADH(2-) + lipoylprotein <-> dihydrolipoylprotein + NAD(+)  (intracellular)
   Genes: Q7C_117
   KEGG R03815

12. S-aminomethyldihydrolipoylprotein:(6S)-tetrahydrofolate aminomethyltransferase (ammonia-forming), EC 2.1.2.10
   NH4(+) + dihydrolipoylprotein + (6R)-5,10-methylenetetrahydrofolate <-> (6S)-5,6,7,8-tetrahydrofolate + S(8)-aminomethyldihydrolipoylprotein  (intracellular)
   Genes: Q7C_2440
   KEGG R04125

13. 5,10-Methylenetetrahydrofolate:glycine hydroxymethyltransferase, EC 2.1.2.1
   (6R)-5,10-methylenetetrahydrofolate + H2O + glycine <-> L-serine + (6S)-5,6,7,8-tetrahydrofolate  (intracellular)
   Genes: Q7C_2440
   KEGG R00945

14. O-phospho-L-serine phosphohydrolase, EC 3.1.3.2, 3.1.3.26, 3.1.3.3, 3.1.3.8
   H2O + O-phospho-L-serine <-> L-serine + phosphate  (intracellular)
   Genes: Q7C_2470
   KEGG R00582

15. L-serine ammonia-lyase, EC 4.2.1.13, 4.3.1.15, 4.3.1.17, 4.3.1.19
   NH4(+) + pyruvate <-> L-serine  (intracellular)
   Genes: Q7C_1282
   KEGG R00220

16. CDP-diacylglycerol:L-serine 3-phosphatidyltransferase, EC 2.7.8.8
   H(+) + CMP + 3-sn-phosphatidyl-L-serine <-> a CDP-diacylglycerol + L-serine  (intracellular)
   Genes: Q7C_2656
   KEGG R01800

17. L-serine hydro-lyase [adding 1-C-(indol-3-yl)glycerol 3-phosphate; L-tryptophan and glyceraldehyde-3-phosphate-forming], EC 4.2.1.20
   H2O + D-glyceraldehyde 3-phosphate + L-tryptophan zwitterion <-> L-serine + (1S,2R)-1-C-(indol-3-yl)glycerol 3-phosphate(2-)  (intracellular)
   Genes: Q7C_2526 or Q7C_2527
   KEGG R02722

18. L-Serine:glyoxylate aminotransferase, EC 2.6.1.45
   L-serine + glyoxylate <-> glycine + 3-hydroxypyruvate  (intracellular)
   Genes: Q7C_2440
   KEGG R00588

19. 3-Phosphoserine:2-oxoglutarate aminotransferase, EC 2.6.1.52
   2-oxoglutarate + O-phospho-L-serine <-> 3-phospho-hydroxypyruvate + L-glutamate  (intracellular)
   Genes: Q7C_131
   KEGG R04173

20. ATP:L-aspartate 4-phosphotransferase, EC 2.7.2.4
   ATP + L-aspartate(1-) <-> 4-phosphonato-L-aspartic acid(2-) + ADP  (intracellular)
   Genes: Q7C_223 or Q7C_342
   KEGG R00480

21. L-threonine ammonia-lyase (2-oxobutanoate-forming), EC 4.3.1.19
   NH4(+) + 2-oxobutanoate <-> L-threonine zwitterion  (intracellular)
   Genes: Q7C_1282
   KEGG R00996

22. O-phospho-L-homoserine phosphate-lyase (adding water;L-threonine-forming), EC 4.2.3.1, 4.2.99.2
   O-phosphonato-L-homoserine(2-) + H2O <-> L-threonine zwitterion + phosphate  (intracellular)
   Genes: Q7C_1340
   KEGG R01466

23. Trimethylaminoacetate:L-homosysteine S-methyltransferase, EC 2.1.1.5
   homocysteine zwitterion + betaine <-> N,N-dimethylglycine zwitterion + L-methionine zwitterion  (intracellular)
   Genes: Q7C_1306 or Q7C_2003 or Q7C_2028
   KEGG R02821